One subsystem of JX_bin_5_pep (JianfengLiu1/Biohydrogen_GEMs_iMeta), a genome-scale metabolic model of an organism or community that the file does not name: 3 reactions and 2 genes.
The model file names no subsystems; reactions are grouped by the subsystem or pathway that their identifiers have in BiGG, VMH, KEGG or MetaCyc, so a group may be only a fragment of its pathway.

reaction | equation | compartment | EC | gene rule | PMID
3-Aminopropanoate 2-oxoglutarate aminotransferase | 2-Oxoglutarate + Beta-Alanine <=> L-Glutamate + Malonate semialdehyde | cytosol | - | JX_bin_5_GM002019 | -
MSADC | H+ + Malonate semialdehyde <=> Acetaldehyde + CO2 | cytosol | - | - | -
Serine-pyruvate aminotransferase | Pyruvate + L-Serine => L-Alanine + Hydroxypyruvate | cytosol | 2.6.1.51 | JX_bin_5_GM001204 | -

Subsystem: Alanine, aspartate and glutamate metabolism